# Cardiolipin Biosynthesis CL(8:0/11:0/i-19:0/i-19:0) (SMP0226953)

Organism: Homo sapiens
Category: Metabolite Pathway / Metabolic

## Summary
Cardiolipin (CL) is an important component of the inner mitochondrial membrane where it constitutes about 20% of the total lipid composition. It is essential for the optimal function of numerous enzymes that are involved in mitochondrial energy metabolism (Wikipedia). Cardiolipin biosynthesis occurs mainly in the mitochondria, but there also exists an alternative synthesis route for CDP-diacylglycerol that takes place in the endoplasmic reticulum. This second route may supplement this pathway. All membrane-localized enzymes are coloured dark green in the image. First, dihydroxyacetone phosphate (or glycerone phosphate) from glycolysis is used by the cytosolic enzyme glycerol-3-phosphate dehydrogenase [NAD(+)] to synthesize sn-glycerol 3-phosphate. Second, the mitochondrial outer membrane enzyme glycerol-3-phosphate acyltransferase esterifies an acyl-group to the sn-1 position of sn-glycerol 3-phosphate to form 1-acyl-sn-glycerol 3-phosphate (lysophosphatidic acid or LPA). Third, the enzyme 1-acyl-sn-glycerol-3-phosphate acyltransferase converts LPA into phosphatidic acid (PA or 1,2-diacyl-sn-glycerol 3-phosphate) by esterifying an acyl-group to the sn-2 position of the glycerol backbone. PA is then transferred to the inner mitochondrial membrane to continue cardiolipin synthesis. Fourth, magnesium-dependent phosphatidate cytidylyltransferase catalyzes the conversion of PA into CDP-diacylglycerol. Fifth, CDP-diacylglycerol--glycerol-3-phosphate 3-phosphatidyltransferase synthesizes phosphatidylglycerophosphate (PGP). Sixth, phosphatidylglycerophosphatase and protein-tyrosine phosphatase dephosphorylates PGP to form phosphatidylglycerol (PG). Last, cardiolipin synthase catalyzes the synthesis of cardiolipin by transferring a phosphatidyl group from a second CDP-diacylglycerol to PG. It requires a divalent metal cation cofactor.

## Proteins
Glycerol-3-phosphate dehydrogenase [NAD(+)], cytoplasmic (GPD1, P21695); 1-Acyl-sn-glycerol-3-phosphate acyltransferase epsilon (AGPAT5, Q9NUQ2); Phosphatidate cytidylyltransferase 2 (CDS2, O95674); CDP-diacylglycerol--glycerol-3-phosphate 3-phosphatidyltransferase, mitochondrial (PGS1, Q32NB8); Phosphatidylglycerophosphatase and protein-tyrosine phosphatase 1 (PTPMT1, Q8WUK0); Cardiolipin synthase (CRLS1, Q9UJA2); Glycerol-3-phosphate acyltransferase

## Genes in the diagram
GPAM

## Metabolites
CDP-DG(i-19:0/i-19:0); Coenzyme A; Cytidine monophosphate; Cytidine triphosphate; Dihydroxyacetone phosphate; Glycerol 3-phosphate; Hydrogen Ion; LysoPA(8:0/0:0); NAD; NADH; Octanoyl-CoA; PG(16:0/16:0); Phosphate; Pyrophosphate; Undecanoyl-CoA; Water

## Reactions among these elements
1. Dihydroxyacetone phosphate + NADH => Glycerol 3-phosphate + NAD; catalyst: Glycerol-3-phosphate dehydrogenase [NAD(+)], cytoplasmic (GPD1)
2. Octanoyl-CoA + Glycerol 3-phosphate => Coenzyme A + LysoPA(8:0/0:0); catalyst: Glycerol-3-phosphate acyltransferase (GPAM)

## References
PMID 16678169, PMID 21173190, PMID 22409430, PMID 16460752, PMID 24549054, PMID 7772607, PMID 14702039, PMID 17974005